# Biosynthesis of nucleotide sugars - Edaphobacter paludis
KEGG pathway epl01250
Organism: Edaphobacter paludis (Prokaryotes > Bacteria > Acidobacteriota > Edaphobacter)
Genes are placed on KEGG's reference pathway by orthology. The organism may not use every step.
Only part of this genome's gene assignments is listed here.
Class: Pathway map

## UDP-MurNAc biosynthesis, Fru-6P => UDP-MurNAc (module M00995, complete in this genome)
1) D-Fructose 6-phosphate => D-Glucosamine 6-phosphate. Reaction R00768.
2) D-Glucosamine 6-phosphate => alpha-D-Glucosamine 1-phosphate. alpha-D-Glucosamine 1-phosphate <=> D-Glucosamine 6-phosphate (R02060, EC 5.4.2.10). Catalysed by phosphoglucosamine mutase: glmM (P4G45_03055).
3) alpha-D-Glucosamine 1-phosphate => N-Acetyl-alpha-D-glucosamine 1-phosphate. Acetyl-CoA + alpha-D-Glucosamine 1-phosphate <=> CoA + N-Acetyl-alpha-D-glucosamine 1-phosphate (R05332, EC 2.3.1.157). Catalysed by bifunctional UDP-N-acetylglucosamine pyrophosphorylase / glucosamine-1-phosphate N-acetyltransferase: glmU (P4G45_07570).
4) N-Acetyl-alpha-D-glucosamine 1-phosphate => UDP-N-acetyl-alpha-D-glucosamine. UTP + N-Acetyl-alpha-D-glucosamine 1-phosphate <=> Diphosphate + UDP-N-acetyl-alpha-D-glucosamine (R00416, EC 2.7.7.23). Catalysed by bifunctional UDP-N-acetylglucosamine pyrophosphorylase / glucosamine-1-phosphate N-acetyltransferase: glmU.
5) UDP-N-acetyl-alpha-D-glucosamine => UDP-N-acetyl-3-(1-carboxyvinyl)-D-glucosamine. Phosphoenolpyruvate + UDP-N-acetyl-alpha-D-glucosamine <=> UDP-N-acetyl-3-(1-carboxyvinyl)-D-glucosamine + Orthophosphate (R00660, EC 2.5.1.7). Catalysed by UDP-N-acetylglucosamine 1-carboxyvinyltransferase: murA (P4G45_05415).
6) UDP-N-acetyl-3-(1-carboxyvinyl)-D-glucosamine => UDP-N-acetylmuramate. Reaction R03191 or R03192.

## CMP-KDO biosynthesis, ribulose-5P => CMP-KDO (module M00063, complete in this genome)
1) D-Ribulose 5-phosphate => D-Arabinose 5-phosphate. Reaction R01530.
2) D-Arabinose 5-phosphate => 3-Deoxy-D-manno-octulosonate 8-phosphate. 3-Deoxy-D-manno-octulosonate 8-phosphate + Orthophosphate <=> Phosphoenolpyruvate + D-Arabinose 5-phosphate + H2O (R03254, EC 2.5.1.55). Catalysed by 2-dehydro-3-deoxyphosphooctonate aldolase (KDO 8-P synthase): kdsA (P4G45_13975).
3) 3-Deoxy-D-manno-octulosonate 8-phosphate => 3-Deoxy-D-manno-octulosonate. 3-Deoxy-D-manno-octulosonate 8-phosphate + H2O <=> 3-Deoxy-D-manno-octulosonate + Orthophosphate (R03350, EC 3.1.3.45). Catalysed by 3-deoxy-D-manno-octulosonate 8-phosphate phosphatase (KDO 8-P phosphatase): P4G45_03380.
4) 3-Deoxy-D-manno-octulosonate => CMP-3-deoxy-D-manno-octulosonate. CTP + 3-Deoxy-D-manno-octulosonate <=> Diphosphate + CMP-3-deoxy-D-manno-octulosonate (R03351, EC 2.7.7.38). Catalysed by 3-deoxy-manno-octulosonate cytidylyltransferase (CMP-KDO synthetase): kdsB (P4G45_13215).

## ADP-LDmanHep biosynthesis, sedoheptulose-7P => ADP-LDmanHep (module M00064, complete in this genome)
1) Sedoheptulose 7-phosphate => D-glycero-beta-D-manno-Heptose 7-phosphate. Reaction R05645.
2) D-glycero-beta-D-manno-Heptose 7-phosphate => D-glycero-beta-D-manno-Heptose 1,7-bisphosphate. ATP + D-glycero-beta-D-manno-Heptose 7-phosphate <=> ADP + D-glycero-beta-D-manno-Heptose 1,7-bisphosphate (R05646, EC 2.7.1.167). Catalysed by D-beta-D-heptose 7-phosphate kinase / D-beta-D-heptose 1-phosphate adenosyltransferase: hldE (P4G45_09750).
3) D-glycero-beta-D-manno-Heptose 1,7-bisphosphate => D-glycero-beta-D-manno-Heptose 1-phosphate. Reaction R05647.
4) D-glycero-beta-D-manno-Heptose 1-phosphate => ADP-D-glycero-beta-D-manno-heptose. ATP + D-glycero-beta-D-manno-Heptose 1-phosphate <=> Diphosphate + ADP-D-glycero-beta-D-manno-heptose (R05644, EC 2.7.7.70). Catalysed by D-beta-D-heptose 7-phosphate kinase / D-beta-D-heptose 1-phosphate adenosyltransferase: hldE.
5) ADP-D-glycero-beta-D-manno-heptose <=> ADP-L-glycero-beta-D-manno-heptose (R05176, EC 5.1.3.20). Catalysed by ADP-L-glycero-D-manno-heptose 6-epimerase: rfaD (P4G45_09745).

## UDP-Glc biosynthesis, Glc => UDP-Glc (module M00549, complete in this genome)
1) alpha-D-Glucose => alpha-D-Glucose 6-phosphate. ATP + alpha-D-Glucose <=> ADP + alpha-D-Glucose 6-phosphate (R01786, EC 2.7.1.2). Catalysed by glucokinase: glk (P4G45_01845); glucokinase: P4G45_14905.
2) alpha-D-Glucose 6-phosphate => D-Glucose 1-phosphate. D-Glucose 1-phosphate <=> alpha-D-Glucose 6-phosphate (R00959, EC 5.4.2.2). Catalysed by phosphoglucomutase: pgm (P4G45_06820).
3) D-Glucose 1-phosphate => UDP-glucose. UTP + D-Glucose 1-phosphate <=> Diphosphate + UDP-glucose (R00289, EC 2.7.7.9). Catalysed by UTP--glucose-1-phosphate uridylyltransferase: galU (P4G45_15540).

## dTDP-L-Rha biosynthesis, Glc-1P => dTDP-L-Rha (module M00793, complete in this genome)
1) D-Glucose 1-phosphate => dTDP-glucose. dTTP + D-Glucose 1-phosphate <=> Diphosphate + dTDP-glucose (R02328, EC 2.7.7.24). Catalysed by glucose-1-phosphate thymidylyltransferase: rfbA (P4G45_14755).
2) dTDP-glucose => dTDP-4-oxo-6-deoxy-D-glucose. Reaction R06513.
3) dTDP-4-oxo-6-deoxy-D-glucose <=> dTDP-4-dehydro-beta-L-rhamnose (R06514, EC 5.1.3.13). Catalysed by dTDP-4-dehydrorhamnose 3,5-epimerase: rfbC (P4G45_02605).
4) dTDP-4-dehydro-beta-L-rhamnose => dTDP-L-rhamnose. dTDP-L-rhamnose + NADP+ <=> dTDP-4-dehydro-beta-L-rhamnose + NADPH + H+ (R02777, EC 1.1.1.133). Catalysed by dTDP-4-dehydrorhamnose reductase: rfbD (P4G45_14750).

## Further reactions
- GDP-mannose => GDP-4-dehydro-6-deoxy-D-mannose. GDP-mannose <=> GDP-4-dehydro-6-deoxy-D-mannose + H2O (R00888, EC 4.2.1.47). Catalysed by GDPmannose 4,6-dehydratase: gmd (P4G45_06175).
- alpha-D-Galactose => alpha-D-Galactose 1-phosphate. ATP + alpha-D-Galactose <=> ADP + alpha-D-Galactose 1-phosphate (R01092, EC 2.7.1.6). Catalysed by galactokinase: galK (P4G45_11500).
- UDP-glucose <=> UDP-alpha-D-galactose (R00291, EC 5.1.3.2). Catalysed by UDP-glucose 4-epimerase: galE (P4G45_02130), galE (P4G45_06990).
- D-Glucose 1-phosphate => ADP-glucose. ATP + D-Glucose 1-phosphate <=> Diphosphate + ADP-glucose (R00948, EC 2.7.7.27). Catalysed by glucose-1-phosphate adenylyltransferase: glgC (P4G45_13700).
- alpha-D-Glucose 6-phosphate <=> D-Fructose 6-phosphate (R13199, EC 5.3.1.9). Catalysed by glucose-6-phosphate isomerase: pgi (P4G45_11830).
- D-Fructose => D-Fructose 6-phosphate. ATP + D-Fructose <=> ADP + D-Fructose 6-phosphate (R00760, EC 2.7.1.4). Catalysed by fructokinase: mak (P4G45_09610).

## Modules complete in this genome
- CMP-KDO biosynthesis, ribulose-5P => CMP-KDO (M00063)
- ADP-LDmanHep biosynthesis, sedoheptulose-7P => ADP-LDmanHep (M00064)
- UDP-Glc biosynthesis, Glc => UDP-Glc (M00549)
- UDP-Gal biosynthesis, Gal => UDP-Gal (M00554)
- dTDP-L-Rha biosynthesis, Glc-1P => dTDP-L-Rha (M00793)
- UDP-GlcNAc biosynthesis, prokaryotes, Fru-6P => UDP-GlcNAc (M00909)
- UDP-MurNAc biosynthesis, Fru-6P => UDP-MurNAc (M00995)
